1427374.3 (emmamglass/PATHGENN): Sulfur metabolism
Organism: Streptococcus agalactiae CNCTC 10/84
4 reactions and 4 genes.
The model file names no subsystems; reactions are grouped by the subsystem or pathway that their identifiers have in BiGG, VMH, KEGG or MetaCyc, so a group may be only a fragment of its pathway.
Identifiers like sagn:W903_0713 are KEGG genes, often of other species, which seem to stand in for this genome's matching genes.

1. 3'-Phospho-5'-Adenylyl Sulfate 3'-Phosphohydrolase, EC 3.1.3.7
   H2O + 3-phosphoadenylylsulfate → Phosphate + APS  (cytosol)
   Genes: sagn:W903_0713 or cdc:CD196_1175

2. thiosulfate:cyanide sulfurtranserase, EC 2.8.1.1
   HCN + H2S2O3 ⇌ Thiocyanate + H+ + Sulfite  (cytosol)
   Genes: fgu:SD28_01075

3. alkanesulfonate, reduced-FMN:oxygen oxidoreductase, EC 1.14.14.5
   Alkanesulfonate + O2 + FMNH2 ⇌ H2O + FMN + Sulfite + RCHO  (cytosol)
   Genes: pam:PANA_1376

4. L-Homocysteine Hydrogen-Sulfide-Lyase (Deaminating; 2-Oxobutanoate-Forming), EC 4.4.1.2
   H2O + Homocysteine → NH3 + H+ + 2-Oxobutyrate + H2S  (cytosol)